Exchange/demand reaction in Bacteroides vulgatus ERR2221259
Subsystem of AGORA2 Bacteroides vulgatus ERR2221259, a genome-scale metabolic model of Bacteroides vulgatus ERR2221259, version 2.01. It holds 140 reactions and 108 genes.

- ATP + H2O → ADP + H+ + phosphate in the cytosol. Demand for ATP, Cytosolic, no gene assigned. MetaNetX MNXR892.
- → DNA replication in the cytosol. DNA replication, encoded by ERR2221259.contigs.RAST.CDS.1785 and unknown genes and ERR2221259.contigs.RAST.CDS.141 and (ERR2221259.contigs.RAST.CDS.4280 or ERR2221259.contigs.RAST.CDS.1015 or ERR2221259.contigs.RAST.CDS.3828) and ERR2221259.contigs.RAST.CDS.721 and unknown gene and ERR2221259.contigs.RAST.CDS.3378 and ERR2221259.contigs.RAST.CDS.3064 and unknown gene and ERR2221259.contigs.RAST.CDS.2381 and unknown genes and ERR2221259.contigs.RAST.CDS.1170 and ERR2221259.contigs.RAST.CDS.3169 and ERR2221259.contigs.RAST.CDS.1348 and unknown gene and (ERR2221259.contigs.RAST.CDS.3798 or ERR2221259.contigs.RAST.CDS.4556 or ERR2221259.contigs.RAST.CDS.564 or ERR2221259.contigs.RAST.CDS.4224 or ERR2221259.contigs.RAST.CDS.3849 or ERR2221259.contigs.RAST.CDS.2266 or ERR2221259.contigs.RAST.CDS.104 or ERR2221259.contigs.RAST.CDS.3518 or ERR2221259.contigs.RAST.CDS.4521 or ERR2221259.contigs.RAST.CDS.915 or ERR2221259.contigs.RAST.CDS.4233) and ERR2221259.contigs.RAST.CDS.1160 and ERR2221259.contigs.RAST.CDS.1863 and ERR2221259.contigs.RAST.CDS.1871 and ERR2221259.contigs.RAST.CDS.3656 and ERR2221259.contigs.RAST.CDS.4324.
- → Protein biosynthesis in the cytosol. Protein biosynthesis, encoded by ERR2221259.contigs.RAST.CDS.1638 and ERR2221259.contigs.RAST.CDS.3311 and ERR2221259.contigs.RAST.CDS.3312 and unknown gene and ERR2221259.contigs.RAST.CDS.3285 and ERR2221259.contigs.RAST.CDS.3303 and ERR2221259.contigs.RAST.CDS.2638 and ERR2221259.contigs.RAST.CDS.3321 and ERR2221259.contigs.RAST.CDS.2707 and ERR2221259.contigs.RAST.CDS.1492 and ERR2221259.contigs.RAST.CDS.3295 and unknown gene and ERR2221259.contigs.RAST.CDS.2140 and ERR2221259.contigs.RAST.CDS.3300 and ERR2221259.contigs.RAST.CDS.3305 and ERR2221259.contigs.RAST.CDS.3310 and ERR2221259.contigs.RAST.CDS.3167 and ERR2221259.contigs.RAST.CDS.3384 and ERR2221259.contigs.RAST.CDS.1118 and ERR2221259.contigs.RAST.CDS.3309 and ERR2221259.contigs.RAST.CDS.4068 and ERR2221259.contigs.RAST.CDS.3299 and ERR2221259.contigs.RAST.CDS.3668 and unknown gene and ERR2221259.contigs.RAST.CDS.3706 and ERR2221259.contigs.RAST.CDS.3306 and ERR2221259.contigs.RAST.CDS.3545 and ERR2221259.contigs.RAST.CDS.712 and ERR2221259.contigs.RAST.CDS.162 and ERR2221259.contigs.RAST.CDS.2713 and ERR2221259.contigs.RAST.CDS.1789 and ERR2221259.contigs.RAST.CDS.3308 and ERR2221259.contigs.RAST.CDS.3283 and ERR2221259.contigs.RAST.CDS.3320 and ERR2221259.contigs.RAST.CDS.3292 and ERR2221259.contigs.RAST.CDS.3297 and ERR2221259.contigs.RAST.CDS.1639 and ERR2221259.contigs.RAST.CDS.4409 and ERR2221259.contigs.RAST.CDS.3328 and ERR2221259.contigs.RAST.CDS.3821 and ERR2221259.contigs.RAST.CDS.3304 and ERR2221259.contigs.RAST.CDS.3286 and ERR2221259.contigs.RAST.CDS.2712 and ERR2221259.contigs.RAST.CDS.1636 and ERR2221259.contigs.RAST.CDS.3314 and ERR2221259.contigs.RAST.CDS.740 and ERR2221259.contigs.RAST.CDS.3319 and ERR2221259.contigs.RAST.CDS.3298 and ERR2221259.contigs.RAST.CDS.2516 and ERR2221259.contigs.RAST.CDS.3288 and ERR2221259.contigs.RAST.CDS.3702 and ERR2221259.contigs.RAST.CDS.4161 and ERR2221259.contigs.RAST.CDS.646 and ERR2221259.contigs.RAST.CDS.739 and ERR2221259.contigs.RAST.CDS.3307 and ERR2221259.contigs.RAST.CDS.3287 and ERR2221259.contigs.RAST.CDS.3293 and ERR2221259.contigs.RAST.CDS.2784 and ERR2221259.contigs.RAST.CDS.3667 and ERR2221259.contigs.RAST.CDS.2751 and ERR2221259.contigs.RAST.CDS.3463 and ERR2221259.contigs.RAST.CDS.2714 and unknown gene and ERR2221259.contigs.RAST.CDS.3296 and unknown gene and ERR2221259.contigs.RAST.CDS.3669 and ERR2221259.contigs.RAST.CDS.1303 and ERR2221259.contigs.RAST.CDS.3294 and ERR2221259.contigs.RAST.CDS.3705 and unknown gene and ERR2221259.contigs.RAST.CDS.3301 and ERR2221259.contigs.RAST.CDS.4423 and ERR2221259.contigs.RAST.CDS.474 and ERR2221259.contigs.RAST.CDS.3302 and ERR2221259.contigs.RAST.CDS.4313 and ERR2221259.contigs.RAST.CDS.1584 and ERR2221259.contigs.RAST.CDS.3315.
- → RNA transcription in the cytosol. RNA transcription, encoded by ERR2221259.contigs.RAST.CDS.3284 and ERR2221259.contigs.RAST.CDS.1760 and unknown genes and ERR2221259.contigs.RAST.CDS.1369 and ERR2221259.contigs.RAST.CDS.3318 and unknown gene and ERR2221259.contigs.RAST.CDS.1870 and ERR2221259.contigs.RAST.CDS.2737 and unknown gene and ERR2221259.contigs.RAST.CDS.1115 and ERR2221259.contigs.RAST.CDS.3317 and ERR2221259.contigs.RAST.CDS.2175.
Boundary reactions, cytosol, leaves the system: 4-Hydroxy-benzyl alcohol; 5-deoxyribose; 5-Methylthio-D-ribose.
Boundary reactions, cytosol, both ways: 4,5-dihydroxy-2,3-pentanedione; Produced biomass; Reduced glutathione.
Boundary reactions, extracellular space, both ways: (S)-propane-1,2-diol; meso-2,6-Diaminoheptanedioate; 2-Oxobutanoate; 4-Aminobutanoate; 7-Dehydrochenodeoxycholate; 3alpha,12alpha-Dihydroxy-7-oxo-5beta-cholanate; chenodeoxycholate; protein-linked serine or threonine residue (O-glycosylation site); T antigen (core 1); Tn antigen; Tyr-194 of apo-glycogenin protein (primer for glycogen synthesis); Acetate; N-acetyl-D-galactosamine; N-acetyl-D-glucosamine; N-acetylneuraminate; Adenine; Adenosine; Adenosylcobalamin; L-alanine; Amylopectin, 900 repeat units; amylose (n=300 repeat units, alpha-1,4-glc); L-arabinose; Arabinoxylan; Arabinotriose; Arsenobetaine; benzoate; Benzamide; calcium(2+); Cob(I)alamin; Cob(II)alamin; Cadmium; Cholate; Chloride; Carbon dioxide; Co2+; Core 2; Core 3; Core 4; Core 5; Core 6; Core 7; Core 8; chromate; crotonobetaine; Cu2+; L-cysteine; deoxycholic acid; Dextrin; disialyl-T antigen; F1alpha; Fe2+; Fe3+; Formate; D-Fructose; Fumarate; D-Galactose; galactitol; D-Galacturonate; D-Glucosamine; gamma-butyrobetaine; glycolaldehyde; D-glucose; D-glucuronate; L-glutamate; glycine betaine; Glycerol; glycogen, structure 2 (glycogenin-1,6-{7[1,4-Glc], 4[1,4-Glc]}); glycogen, structure 4 (glycogenin-1,6-{2[1,4-Glc], [1,4-Glc]}); glycogen, structure 5 (glycogenin-2[1,4-Glc]); GlcNAc-alpha-1,4-Core 1; GlcNAc-alpha-1,4-Core 2; Oxidized glutathione; proton; Hydrogen; Water; Hydrogen sulfide; Hg2+; Chicory inulin; Isobutyrate, 2-Methylpropanoate; Isocaproate; Isovalerate, 3-Methylbutanoate; potassium; Kestose (2 fru, 1 glc inulin-type fructo-oligosaccharide); Kestopentaose (4 fru, 1 glc inulin-type fructo-oligosaccharide); Kestotetraose (3 fru, 1 glc inulin-type fructo-oligosaccharide); D-lactate; L-lactate; Lactose; L-leucine; Maltose; maltotriose; D-Mannose; mannotriose (beta-1,4); Melibiose; L-methionine; magnesium; Mn2+; Menaquinone 7; Menaquinone 8; Sodium; Ammonium; O2; Lead; Protoheme; hydrogenphosphate; Propionate; Diphosphate; L-proline; Putrescine; Pyruvate; Raffinose; Riboflavin; L-Rhamnose; sialyl-T antigen; sialyl-Tn antigen; L-serine; sulfate; Spermidine; Stachyose; Succinate; Sucrose; thiosulfate(2-); tetradecanoate (n-C14:0); Urea; L-valine; Xanthine; xanthosine; aldehydo-D-xylose; Xylooligosaccharide, xylotetraose; Zinc.

Genes: ERR2221259.contigs.RAST.CDS.1785, ERR2221259.contigs.RAST.CDS.141, ERR2221259.contigs.RAST.CDS.4280, ERR2221259.contigs.RAST.CDS.1015, ERR2221259.contigs.RAST.CDS.3828, ERR2221259.contigs.RAST.CDS.721, ERR2221259.contigs.RAST.CDS.3378, ERR2221259.contigs.RAST.CDS.3064, ERR2221259.contigs.RAST.CDS.2381, ERR2221259.contigs.RAST.CDS.1170, ERR2221259.contigs.RAST.CDS.3169, ERR2221259.contigs.RAST.CDS.1348, ERR2221259.contigs.RAST.CDS.3798, ERR2221259.contigs.RAST.CDS.4556, ERR2221259.contigs.RAST.CDS.564, ERR2221259.contigs.RAST.CDS.4224, ERR2221259.contigs.RAST.CDS.3849, ERR2221259.contigs.RAST.CDS.2266, ERR2221259.contigs.RAST.CDS.104, ERR2221259.contigs.RAST.CDS.3518, ERR2221259.contigs.RAST.CDS.4521, ERR2221259.contigs.RAST.CDS.915, ERR2221259.contigs.RAST.CDS.4233, ERR2221259.contigs.RAST.CDS.1160, ERR2221259.contigs.RAST.CDS.1863, ERR2221259.contigs.RAST.CDS.1871, ERR2221259.contigs.RAST.CDS.3656, ERR2221259.contigs.RAST.CDS.4324, ERR2221259.contigs.RAST.CDS.1638, ERR2221259.contigs.RAST.CDS.3311, ERR2221259.contigs.RAST.CDS.3312, ERR2221259.contigs.RAST.CDS.3285, ERR2221259.contigs.RAST.CDS.3303, ERR2221259.contigs.RAST.CDS.2638, ERR2221259.contigs.RAST.CDS.3321, ERR2221259.contigs.RAST.CDS.2707, ERR2221259.contigs.RAST.CDS.1492, ERR2221259.contigs.RAST.CDS.3295, ERR2221259.contigs.RAST.CDS.2140, ERR2221259.contigs.RAST.CDS.3300, ERR2221259.contigs.RAST.CDS.3305, ERR2221259.contigs.RAST.CDS.3310, ERR2221259.contigs.RAST.CDS.3167, ERR2221259.contigs.RAST.CDS.3384, ERR2221259.contigs.RAST.CDS.1118, ERR2221259.contigs.RAST.CDS.3309, ERR2221259.contigs.RAST.CDS.4068, ERR2221259.contigs.RAST.CDS.3299, ERR2221259.contigs.RAST.CDS.3668, ERR2221259.contigs.RAST.CDS.3706, ERR2221259.contigs.RAST.CDS.3306, ERR2221259.contigs.RAST.CDS.3545, ERR2221259.contigs.RAST.CDS.712, ERR2221259.contigs.RAST.CDS.162, ERR2221259.contigs.RAST.CDS.2713, ERR2221259.contigs.RAST.CDS.1789, ERR2221259.contigs.RAST.CDS.3308, ERR2221259.contigs.RAST.CDS.3283, ERR2221259.contigs.RAST.CDS.3320, ERR2221259.contigs.RAST.CDS.3292, ERR2221259.contigs.RAST.CDS.3297, ERR2221259.contigs.RAST.CDS.1639, ERR2221259.contigs.RAST.CDS.4409, ERR2221259.contigs.RAST.CDS.3328, ERR2221259.contigs.RAST.CDS.3821, ERR2221259.contigs.RAST.CDS.3304, ERR2221259.contigs.RAST.CDS.3286, ERR2221259.contigs.RAST.CDS.2712, ERR2221259.contigs.RAST.CDS.1636, ERR2221259.contigs.RAST.CDS.3314, ERR2221259.contigs.RAST.CDS.740, ERR2221259.contigs.RAST.CDS.3319, ERR2221259.contigs.RAST.CDS.3298, ERR2221259.contigs.RAST.CDS.2516, ERR2221259.contigs.RAST.CDS.3288, ERR2221259.contigs.RAST.CDS.3702, ERR2221259.contigs.RAST.CDS.4161, ERR2221259.contigs.RAST.CDS.646, ERR2221259.contigs.RAST.CDS.739, ERR2221259.contigs.RAST.CDS.3307, ERR2221259.contigs.RAST.CDS.3287, ERR2221259.contigs.RAST.CDS.3293, ERR2221259.contigs.RAST.CDS.2784, ERR2221259.contigs.RAST.CDS.3667, ERR2221259.contigs.RAST.CDS.2751, ERR2221259.contigs.RAST.CDS.3463, ERR2221259.contigs.RAST.CDS.2714, ERR2221259.contigs.RAST.CDS.3296, ERR2221259.contigs.RAST.CDS.3669, ERR2221259.contigs.RAST.CDS.1303, ERR2221259.contigs.RAST.CDS.3294, ERR2221259.contigs.RAST.CDS.3705, ERR2221259.contigs.RAST.CDS.3301, ERR2221259.contigs.RAST.CDS.4423, ERR2221259.contigs.RAST.CDS.474, ERR2221259.contigs.RAST.CDS.3302, ERR2221259.contigs.RAST.CDS.4313, ERR2221259.contigs.RAST.CDS.1584, ERR2221259.contigs.RAST.CDS.3315, ERR2221259.contigs.RAST.CDS.3284, ERR2221259.contigs.RAST.CDS.1760, ERR2221259.contigs.RAST.CDS.1369, ERR2221259.contigs.RAST.CDS.3318, ERR2221259.contigs.RAST.CDS.1870, ERR2221259.contigs.RAST.CDS.2737, ERR2221259.contigs.RAST.CDS.1115, ERR2221259.contigs.RAST.CDS.3317, ERR2221259.contigs.RAST.CDS.2175